A KEGG organism pathway
Organism: Thermaerobacter sp. FW80 (Prokaryotes > Bacteria > Clostridia > Thermaerobacter)
Genes are placed on KEGG's reference pathway by orthology. The organism may not use every step.

Reactions
Catechol => 2-Hydroxymuconate semialdehyde. Catechol + Oxygen <=> 2-Hydroxymuconate semialdehyde (R00816, EC 1.13.11.2). Catalysed by catechol 2,3-dioxygenase: E1B22_05570.
4-Methylcatechol => 2-Hydroxy-5-methyl-cis,cis-muconic semialdehyde. 4-Methylcatechol + Oxygen <=> 2-Hydroxy-5-methyl-cis,cis-muconic semialdehyde (R05295, EC 1.13.11.2). Catalysed by catechol 2,3-dioxygenase: E1B22_05570.
trans-Cinnamate => cis-3-(3-Carboxyethenyl)-3,5-cyclohexadiene-1,2-diol. trans-Cinnamate + Oxygen + NADH + H+ <=> cis-3-(3-Carboxyethenyl)-3,5-cyclohexadiene-1,2-diol + NAD+ (R06783, EC 1.14.12.19). Catalysed by 3-phenylpropionate/trans-cinnamate dioxygenase ferredoxin component: E1B22_01725.
2-Hydroxy-5-carboxymethylmuconate semialdehyde => 5-Carboxymethyl-2-hydroxymuconate. 2-Hydroxy-5-carboxymethylmuconate semialdehyde + NAD+ + H2O <=> 5-Carboxymethyl-2-hydroxymuconate + NADH + H+ (R04418, EC 1.2.1.60). Catalysed by 5-carboxymethyl-2-hydroxymuconic-semialdehyde dehydrogenase: hpaE (E1B22_00665).
2,3-Dihydroxytoluene => 2-Hydroxy-6-keto-2,4-heptadienoate. 2,3-Dihydroxytoluene + Oxygen <=> 2-Hydroxy-6-keto-2,4-heptadienoate (R04089, EC 1.13.11.2). Catalysed by catechol 2,3-dioxygenase: E1B22_05570.
3-Vinylcatechol => 2-Hydroxy-6-oxoocta-2,4,7-trienoate. 3-Vinylcatechol + Oxygen <=> 2-Hydroxy-6-oxoocta-2,4,7-trienoate (R05404, EC 1.13.11.2). Catalysed by catechol 2,3-dioxygenase: E1B22_05570.
Phenylpropanoate => cis-3-(Carboxy-ethyl)-3,5-cyclo-hexadiene-1,2-diol. Phenylpropanoate + Oxygen + NADH + H+ <=> cis-3-(Carboxy-ethyl)-3,5-cyclo-hexadiene-1,2-diol + NAD+ (R06782, EC 1.14.12.19). Catalysed by 3-phenylpropionate/trans-cinnamate dioxygenase ferredoxin component: E1B22_01725.
1-Hydroxymethylnaphthalene => 1-Naphthaldehyde. 1-Hydroxymethylnaphthalene + NAD+ <=> 1-Naphthaldehyde + NADH + H+ (R06917, EC 1.1.1.1). Catalysed by alcohol dehydrogenase, propanol-preferring: E1B22_02325.
(2-Naphthyl)methanol => 2-Naphthaldehyde. (2-Naphthyl)methanol + NAD+ <=> 2-Naphthaldehyde + NADH + H+ (R06927, EC 1.1.1.1). Catalysed by alcohol dehydrogenase, propanol-preferring: E1B22_02325.

This pathway is Degradation of aromatic compounds - Thermaerobacter sp. FW80.
KEGG pathway thef01220
Class: Pathway map
